Anaerotruncus_SEED_model (itsamit/BovineGut): Valine, leucine and isoleucine degradation
Organism: an organism or community that the file does not name
7 reactions and 3 genes.
The model file names no subsystems; reactions are grouped by the subsystem or pathway that their identifiers have in BiGG, VMH, KEGG or MetaCyc, so a group may be only a fragment of its pathway.

reaction | equation | compartment | EC | gene rule | PMID
rxn02933_c0: (2S,3S)-3-hydroxy-2-methylbutanoyl-CoA:NAD+ oxidoreductase | NAD + 2-methyl-3-hydroxy-butyryl-CoA <=> NADH + H+ + 2-Methylacetoacetyl-CoA | cytosol_0 | 1.1.1.178, 1.1.1.35 | (unknown gene and (fig|6666666.1104744.peg.2092)) or fig|6666666.1104744.peg.2092 | -
rxn01575_c0: L-Isoleucine:2-oxoglutarate aminotransferase | 2-Oxoglutarate + L-Isoleucine <=> L-Glutamate + 3MOP | cytosol_0 | 2.6.1.42 | fig|6666666.1104744.peg.2530 | -
rxn00903_c0: L-Valine:2-oxoglutarate aminotransferase | 2-Oxoglutarate + L-Valine <=> L-Glutamate + 3-Methyl-2-oxobutanoate | cytosol_0 | 2.6.1.42, 2.6.1.6 | fig|6666666.1104744.peg.2530 | -
rxn00806_c0: L-Leucine:2-oxoglutarate aminotransferase | 2-Oxoglutarate + L-Leucine <=> L-Glutamate + 4MOP | cytosol_0 | 2.6.1.42, 2.6.1.6, 2.6.1.67 | fig|6666666.1104744.peg.2530 | -
rxn02949_c0: (S)-3-Hydroxyisobutyryl-CoA hydro-lyase | H2O + Methacrylyl-CoA <=> (S)-3-Hydroxyisobutyryl-CoA | cytosol_0 | 4.2.1.17 | fig|6666666.1104744.peg.2088 | -
rxn02934_c0: (2S,3S)-3-Hydroxy-2-methylbutanoyl-CoA hydro-liase | 2-methyl-3-hydroxy-butyryl-CoA <=> H2O + Tiglyl-CoA | cytosol_0 | 4.2.1.17 | fig|6666666.1104744.peg.2088 | -
rxn00676_c0: acetyl CoA propanoyl CoA 2 C acetyltransferase | Propionyl-CoA + Acetyl-CoA => CoA + 2-Methylacetoacetyl-CoA | cytosol_0 | 2.3.1.16, 2.3.1.9 | unknown gene | -

Genes: fig|6666666.1104744.peg.2092, fig|6666666.1104744.peg.2530, fig|6666666.1104744.peg.2088